One subsystem of KBase model GCF_000253175.1, a genome-scale metabolic model of Yersinia enterocolitica subsp. palearctica Y11: 15 reactions and 14 genes.
The model file names no subsystems; reactions are grouped by the subsystem or pathway that their identifiers have in BiGG, VMH, KEGG or MetaCyc, so a group may be only a fragment of its pathway.

reaction | equation | compartment | EC | gene rule | PMID
5-Amino-2-oxopentanoate:2-oxoglutarate aminotransferase | 2-Oxoglutarate + L-histidinol-phosphate <-> L-Glutamate + imidazole acetol-phosphate | cytosol | 2.6.1.9 | hisC | -
N-Formyl-L-glutamate amidohydrolase | H2O + N-Formyl-L-glutamate <-> L-Glutamate + Formate | cytosol | 3.5.1.68 | hutG | -
1-(5-phospho-D-ribosyl)-ATP:diphosphate phospho-alpha-D-ribosyl-transferase | ATP + PRPP -> PPi + H+ + Phosphoribosyl-ATP | cytosol | 2.4.2.17 | hisG | -
Phosphoribosyl-ATP pyrophosphohydrolase | H2O + Phosphoribosyl-ATP -> PPi + 2 H+ + Phosphoribosyl-AMP | cytosol | 3.6.1.31 | hisIE | -
1-(5-phospho-D-ribosyl)-AMP 1,6-hydrolase | H2O + Phosphoribosyl-AMP <-> phosphoribosylformiminoaicar-phosphate | cytosol | 3.5.4.19 | hisIE | -
N-(5'-Phospho-D-ribosylformimino)-5-amino-1- (5''-phospho-D-ribosyl)-4-imidazolecarboxamide ketol-isomerase | H+ + phosphoribosylformiminoaicar-phosphate <-> phosphoribulosylformimino-AICAR-phosphate | cytosol | 5.3.1.16 | hisA | -
Imidazole-glycerol-3-phosphate synthase | L-Glutamine + phosphoribulosylformimino-AICAR-phosphate -> L-Glutamate + 2 H+ + D-erythro-imidazol-glycerol-phosphate + AICAR | cytosol | 2.4.2.-, 4.1.3.-, 4.3.2.10 | hisF and hisH | -
D-erythro-1-(Imidazol-4-yl)glycerol 3-phosphate hydro-lyase | D-erythro-imidazol-glycerol-phosphate -> H2O + imidazole acetol-phosphate | cytosol | 4.2.1.19 | hisB | -
L-Histidinol-phosphate phosphohydrolase | H2O + L-histidinol-phosphate -> Phosphate + L-Histidinol | cytosol | 3.1.3.15 | hisB | -
L-Histidinol:NAD+ oxidoreductase | NAD + L-Histidinol <-> NADH + H+ + L-Histidinal | cytosol | 1.1.1.23 | hisD | -
L-Histidinal:NAD+ oxidoreductase | H2O + NAD + L-Histidinal -> NADH + 2 H+ + L-Histidine | cytosol | 1.1.1.23 | hisD | -
L-histidine ammonia-lyase (urocanate-forming) | L-Histidine -> NH3 + Urocanate | cytosol | 4.3.1.3 | hutH and Y11_RS09170 | -
4,5-Dihydro-4-oxo-5-imidazolepropanoate hydro-lyase | H+ + 4-Imidazolone-5-propanoate <-> H2O + Urocanate | cytosol | 4.2.1.49 | hutU | -
4-imidazolone-5-propanoate amidohydrolase | H2O + H+ + 4-Imidazolone-5-propanoate -> N-Formimino-L-glutamate | cytosol | 3.5.2.7 | hutI | -
N-Formimino-L-glutamate iminohydrolase | H2O + N-Formimino-L-glutamate <-> NH3 + N-Formyl-L-glutamate | cytosol | 3.5.3.13 | Y11_RS05610 | -

Genes: hisC, hutH, Y11_RS09170, Y11_RS05610, hisG, hisB, hisD, hutG, hisIE, hisA, hutI, hisF, hisH, hutU

Subsystem: Histidine metabolism